Reactions with no subsystem in an organism or community that the file does not name (part 10 of 14)
Subsystem of pairedModel_B2R09_Kbase.sbml_I3M17_Kbase (ashi198/FBA_analysis), a genome-scale metabolic model of an organism or community that the file does not name. It holds 1921 reactions.

1222. 5 Glutamyl peptide amino acid 5 glutamyltransferase (I3M17_Kbase.sbml_R_rxn02791_c0)
   L Glutamate + L 3 Cyanoalanine <=> H2O + gamma Glutamyl beta cyanoalanine  (cytosol_0)
   Note: PROTEIN_ASSOCIATION:(I3M17.fsa_assembly.RAST.CDS.3171 or I3M17.fsa_assembly.RAST.CDS.491)

1223. L glutamate tRNAGlu ligase AMP forming (I3M17_Kbase.sbml_R_rxn06937_c0)
   ATP + L Glutamate + tRNA Glu => PPi + H plus + AMP + L Glutamyl tRNA Glu  (cytosol_0)
   Note: PROTEIN_ASSOCIATION:(I3M17.fsa_assembly.RAST.CDS.3506 or I3M17.fsa_assembly.RAST.CDS.3506)

1224. glycerol 3 phosphate acyltransferase C18 1 (I3M17_Kbase.sbml_R_rxn08552_c0)
   2 H plus + Glycerol 3 phosphate + Octadecenoyl ACP => ACP + 1 octadec 11 enoyl sn glycerol 3 phosphate  (cytosol_0)
   Note: PROTEIN_ASSOCIATION:I3M17.fsa_assembly.RAST.CDS.2813

1225. 2 5 Diamino 6 hydroxy 4 5 phosphoribosylamino pyrimidine 2 aminohydrolase (I3M17_Kbase.sbml_R_rxn02475_c0)
   H plus + H2O + 2 5 Diamino 6 5 phosphoribosylamino 4 pyrimidineone => NH3 + 5 Amino 6 5 phosphoribosylaminouracil  (cytosol_0)
   Note: PROTEIN_ASSOCIATION:I3M17.fsa_assembly.RAST.CDS.4835

1226. 5 amino 6 5 phosphoribitylaminouracil NADP plus 1 oxidoreductase (I3M17_Kbase.sbml_R_rxn02474_c0)
   NADP + 5 Amino 6 5 phosphoribitylaminouracil <=> H plus + NADPH + 5 Amino 6 5 phosphoribosylaminouracil  (cytosol_0)
   Note: PROTEIN_ASSOCIATION:I3M17.fsa_assembly.RAST.CDS.4835

1227. D Glucitol NAD plus 2 oxidoreductase (I3M17_Kbase.sbml_R_rxn00634_c0)
   NAD + Sorbitol <=> H plus + NADH + D Fructose  (cytosol_0)
   Note: PROTEIN_ASSOCIATION:(I3M17.fsa_assembly.RAST.CDS.4244 or I3M17.fsa_assembly.RAST.CDS.1721)

1228. L Alanine NAD plus oxidoreductase deaminating (I3M17_Kbase.sbml_R_rxn00278_c0)
   NAD + H2O + L Alanine <=> H plus + NADH + NH3 + Pyruvate  (cytosol_0)
   Note: PROTEIN_ASSOCIATION:(I3M17.fsa_assembly.RAST.CDS.2043 or I3M17.fsa_assembly.RAST.CDS.3540 or I3M17.fsa_assembly.RAST.CDS.3001)

1229. GTP pyruvate 2 O phosphotransferase (I3M17_Kbase.sbml_R_rxn00304_c0)
   GTP + Pyruvate => H plus + Phosphoenolpyruvate + GDP  (cytosol_0)
   Note: PROTEIN_ASSOCIATION:I3M17.fsa_assembly.RAST.CDS.725

1230. L tyrosine carboxy lyase tyramine forming (I3M17_Kbase.sbml_R_rxn00529_c0)
   H plus + L Tyrosine => CO2 + Tyramine  (cytosol_0)
   Note: PROTEIN_ASSOCIATION:I3M17.fsa_assembly.RAST.CDS.2335

1231. N Ribosylnicotinamide orthophosphate ribosyltransferase (I3M17_Kbase.sbml_R_rxn01646_c0)
   Phosphate + N Ribosylnicotinamide <=> H plus + Ribose 1 phosphate + Nicotinamide  (cytosol_0)
   Note: PROTEIN_ASSOCIATION:(I3M17.fsa_assembly.RAST.CDS.3408 or I3M17.fsa_assembly.RAST.CDS.2829)

1232. L homoserine NADP plus oxidoreductase (I3M17_Kbase.sbml_R_rxn01302_c0)
   NADP + L Homoserine <=> H plus + NADPH + L Aspartate4 semialdehyde  (cytosol_0)
   Note: PROTEIN_ASSOCIATION:(I3M17.fsa_assembly.RAST.CDS.919 or I3M17.fsa_assembly.RAST.CDS.4574 or I3M17.fsa_assembly.RAST.CDS.4112)

1233. ATP cobinamide Cobeta adenosyltransferase (I3M17_Kbase.sbml_R_rxn05029_c0)
   H plus + ATP + Cobinamide => Triphosphate + Adenosyl cobinamide  (cytosol_0)
   Note: PROTEIN_ASSOCIATION:I3M17.fsa_assembly.RAST.CDS.2127

1234. 2 amino 4 hydroxy 6 erythro 1 2 3 trihydroxypropyl dihydropteridine triphosphate lyase (I3M17_Kbase.sbml_R_rxn02986_c0)
   7 8 Dihydroneopterin 3 triphosphate <=> Triphosphate + 6 Pyruvoyltetrahydropterin  (cytosol_0)
   Note: PROTEIN_ASSOCIATION:(I3M17.fsa_assembly.RAST.CDS.4902 or I3M17.fsa_assembly.RAST.CDS.2103)

1235. adenylate kinase Inorganic triphosphate (I3M17_Kbase.sbml_R_rxn10052_c0)
   AMP + Triphosphate <=> PPi + ADP  (cytosol_0)
   Note: PROTEIN_ASSOCIATION:I3M17.fsa_assembly.RAST.CDS.2202

1236. polyphosphate kinase (I3M17_Kbase.sbml_R_rxn00104_c0)
   PPi + H plus + ATP <=> ADP + Triphosphate  (cytosol_0)
   Note: PROTEIN_ASSOCIATION:(I3M17.fsa_assembly.RAST.CDS.4764 or I3M17.fsa_assembly.RAST.CDS.5100)

1237. rxn42230 (I3M17_Kbase.sbml_R_rxn42230_c0)
   2 ATP + Reduced Flavoproteins + 2 CbiII <=> 3 H plus + 2 Triphosphate + 2 Adenosyl cobinamide + Oxidized Flavoproteins  (cytosol_0)
   Note: PROTEIN_ASSOCIATION:I3M17.fsa_assembly.RAST.CDS.2127

1238. Coproporphyrinogen oxygen oxidoreductasedecarboxylating (I3M17_Kbase.sbml_R_rxn02303_c0)
   2 H plus + O2 + CoproporphyrinogenIII => 2 CO2 + 2 H2O + ProtoporphyrinogenIX  (cytosol_0)
   Note: PROTEIN_ASSOCIATION:I3M17.fsa_assembly.RAST.CDS.657

1239. R02750 (I3M17_Kbase.sbml_R_rxn01987_c0)
   H plus + ADP + deoxyribose 5 phosphate <=> ATP + Thyminose  (cytosol_0)
   Note: PROTEIN_ASSOCIATION:(I3M17.fsa_assembly.RAST.CDS.1646 or I3M17.fsa_assembly.RAST.CDS.4550)

1240. sulphite reductase (I3M17_Kbase.sbml_R_rxn05902_c0)
   3 H2O + H2S + 3 Oxidizedferredoxin <=> 6 H plus + Sulfite + 3 Reducedferredoxin  (cytosol_0)
   Note: PROTEIN_ASSOCIATION:I3M17.fsa_assembly.RAST.CDS.2177

1241. 5 6 7 8 tetrahydrobiopterin NADP plus oxidoreductase (I3M17_Kbase.sbml_R_rxn01314_c0)
   H plus + NADPH + Dihydrobiopterin <=> NADP + Tetrahydrobiopterin  (cytosol_0)
   Note: PROTEIN_ASSOCIATION:(I3M17.fsa_assembly.RAST.CDS.11 or I3M17.fsa_assembly.RAST.CDS.2394 or I3M17.fsa_assembly.RAST.CDS.3198)

1242. L phenylalanine tetrahydrobiopterin oxygen oxidoreductase4 hydroxylating (I3M17_Kbase.sbml_R_rxn04989_c0)
   L Phenylalanine + O2 + Tetrahydrobiopterin => L Tyrosine + 4a Hydroxytetrahydrobiopterin  (cytosol_0)
   Note: PROTEIN_ASSOCIATION:I3M17.fsa_assembly.RAST.CDS.1563

1243. L tyrosine 2 oxoglutarate aminotransferase (I3M17_Kbase.sbml_R_rxn00527_c0)
   2 Oxoglutarate + L Tyrosine <=> L Glutamate + p hydroxyphenylpyruvate  (cytosol_0)
   Note: PROTEIN_ASSOCIATION:((I3M17.fsa_assembly.RAST.CDS.2462 or I3M17.fsa_assembly.RAST.CDS.3572 or I3M17.fsa_assembly.RAST.CDS.2911 or I3M17.fsa_assembly.RAST.CDS.1292) or I3M17.fsa_assembly.RAST.CDS.2911 or I3M17.fsa_assembly.RAST.CDS.2911 or I3M17.fsa_assembly.RAST.CDS.1405)

1244. L Isoleucine 2 oxoglutarate aminotransferase (I3M17_Kbase.sbml_R_rxn01575_c0)
   2 Oxoglutarate + L Isoleucine <=> L Glutamate + 3MOP  (cytosol_0)
   Note: PROTEIN_ASSOCIATION:(I3M17.fsa_assembly.RAST.CDS.1291 or I3M17.fsa_assembly.RAST.CDS.2126)

1245. L glutamine D fructose 6 phosphate isomerase deaminating (I3M17_Kbase.sbml_R_rxn00555_c0)
   D fructose 6 phosphate + L Glutamine <=> L Glutamate + D Glucosamine phosphate  (cytosol_0)
   Note: PROTEIN_ASSOCIATION:I3M17.fsa_assembly.RAST.CDS.71

1246. L Cysteine 2 oxoglutarate aminotransferase (I3M17_Kbase.sbml_R_rxn00647_c0)
   2 Oxoglutarate + L Cysteine <=> L Glutamate + Mercaptopyruvate  (cytosol_0)
   Note: PROTEIN_ASSOCIATION:(I3M17.fsa_assembly.RAST.CDS.3572 or I3M17.fsa_assembly.RAST.CDS.2462 or I3M17.fsa_assembly.RAST.CDS.1292 or I3M17.fsa_assembly.RAST.CDS.2911)

1247. L Glutamate ammonia ligase ADP forming (I3M17_Kbase.sbml_R_rxn00187_c0)
   ATP + L Glutamate + NH3 => H plus + ADP + Phosphate + L Glutamine  (cytosol_0)
   Note: PROTEIN_ASSOCIATION:(I3M17.fsa_assembly.RAST.CDS.1719 or I3M17.fsa_assembly.RAST.CDS.484)

1248. L aspartate L glutamine amido ligase AMP forming (I3M17_Kbase.sbml_R_rxn00416_c0)
   ATP + H2O + L Aspartate + L Glutamine => PPi + 2 H plus + AMP + L Glutamate + L Asparagine  (cytosol_0)
   Note: PROTEIN_ASSOCIATION:I3M17.fsa_assembly.RAST.CDS.4399

1249. methionyl aminopeptidase (I3M17_Kbase.sbml_R_rxn12640_c0)
   H2O + ala L glu L <=> L Glutamate + L Alanine  (cytosol_0)
   Note: PROTEIN_ASSOCIATION:(I3M17.fsa_assembly.RAST.CDS.3628 or I3M17.fsa_assembly.RAST.CDS.4394 or I3M17.fsa_assembly.RAST.CDS.2940)

1250. L glutamate ferredoxin oxidoreductase transaminating (I3M17_Kbase.sbml_R_rxn12822_c0)
   2 L Glutamate + 2 Oxidizedferredoxin <=> 2 H plus + 2 Oxoglutarate + L Glutamine + 2 Reducedferredoxin  (cytosol_0)
   Note: PROTEIN_ASSOCIATION:I3M17.fsa_assembly.RAST.CDS.4015

1251. L Aspartate 2 oxoglutarate aminotransferase (I3M17_Kbase.sbml_R_rxn00260_c0)
   2 Oxoglutarate + L Aspartate <=> Oxaloacetate + L Glutamate  (cytosol_0)
   Note: PROTEIN_ASSOCIATION:((I3M17.fsa_assembly.RAST.CDS.2911 or I3M17.fsa_assembly.RAST.CDS.1292 or I3M17.fsa_assembly.RAST.CDS.2462 or I3M17.fsa_assembly.RAST.CDS.3572) or I3M17.fsa_assembly.RAST.CDS.2911)

1252. glutathione gamma glutamylaminopeptidase (I3M17_Kbase.sbml_R_rxn00350_c0)
   H2O + GSH <=> L Glutamate + Cys Gly  (cytosol_0)
   Note: PROTEIN_ASSOCIATION:(I3M17.fsa_assembly.RAST.CDS.491 or I3M17.fsa_assembly.RAST.CDS.3171)

1253. chorismate L glutamine aminotransferase (I3M17_Kbase.sbml_R_rxn01257_c0)
   L Glutamine + Chorismate <=> L Glutamate + ADC  (cytosol_0)
   Note: PROTEIN_ASSOCIATION:(I3M17.fsa_assembly.RAST.CDS.1552 or I3M17.fsa_assembly.RAST.CDS.3088)

1254. L Valine 2 oxoglutarate aminotransferase (I3M17_Kbase.sbml_R_rxn00903_c0)
   2 Oxoglutarate + L Valine <=> L Glutamate + 3 Methyl 2 oxobutanoate  (cytosol_0)
   Note: PROTEIN_ASSOCIATION:(I3M17.fsa_assembly.RAST.CDS.2126 or I3M17.fsa_assembly.RAST.CDS.1291)

1255. L Leucine 2 oxoglutarate aminotransferase (I3M17_Kbase.sbml_R_rxn00806_c0)
   2 Oxoglutarate + L Leucine <=> L Glutamate + 4MOP  (cytosol_0)
   Note: PROTEIN_ASSOCIATION:(I3M17.fsa_assembly.RAST.CDS.2126 or I3M17.fsa_assembly.RAST.CDS.1291)

1256. L Glutamate NADP plus oxidoreductase transaminating (I3M17_Kbase.sbml_R_rxn00085_c0)
   NADP + 2 L Glutamate <=> H plus + NADPH + 2 Oxoglutarate + L Glutamine  (cytosol_0)
   Note: PROTEIN_ASSOCIATION:((I3M17.fsa_assembly.RAST.CDS.2616 or I3M17.fsa_assembly.RAST.CDS.4373 or I3M17.fsa_assembly.RAST.CDS.128) and I3M17.fsa_assembly.RAST.CDS.2617)

1257. 2 succinyl 5 enolpyruvyl 6 hydroxy 3 cyclohexene 1 carboxylate synthase (I3M17_Kbase.sbml_R_rxn11702_c0)
   H plus + 2 Oxoglutarate + Isochorismate => CO2 + 2 Succinyl 5 enolpyruvyl 6 hydroxy 3 cyclohexene 1 carboxylate  (cytosol_0)
   Note: PROTEIN_ASSOCIATION:I3M17.fsa_assembly.RAST.CDS.1618

1258. 2 succinyl 6 hydroxy 2 4 cyclohexadiene 1 carboxylate synthase (I3M17_Kbase.sbml_R_rxn11703_c0)
   2 Succinyl 5 enolpyruvyl 6 hydroxy 3 cyclohexene 1 carboxylate => Pyruvate + SHCHC  (cytosol_0)
   Note: PROTEIN_ASSOCIATION:Unknown

1259. 4 hydroxy 2 oxoglutarate glyoxylate lyase pyruvate forming (I3M17_Kbase.sbml_R_rxn00328_c0)
   4 Hydroxy 2 oxoglutarate <=> Pyruvate + Glyoxalate  (cytosol_0)
   Note: PROTEIN_ASSOCIATION:((I3M17.fsa_assembly.RAST.CDS.124 or I3M17.fsa_assembly.RAST.CDS.474) and (I3M17.fsa_assembly.RAST.CDS.474 or I3M17.fsa_assembly.RAST.CDS.124))

1260. 1 Deoxy D xylulose 5 phosphate pyruvate lyase carboxylating (I3M17_Kbase.sbml_R_rxn03909_c0)
   H plus + Pyruvate + Glyceraldehyde3 phosphate => CO2 + 1 deoxy D xylulose5 phosphate  (cytosol_0)
   Note: PROTEIN_ASSOCIATION:I3M17.fsa_assembly.RAST.CDS.2524

1261. pyridoxine 5 phosphate synthase (I3M17_Kbase.sbml_R_rxn04070_c0)
   1 deoxy D xylulose5 phosphate + 3 Amino 2 oxopropyl phosphate => H plus + 2 H2O + Phosphate + Pyridoxine phosphate  (cytosol_0)
   Note: PROTEIN_ASSOCIATION:I3M17.fsa_assembly.RAST.CDS.2714

1262. 10 methyl trans dodec 2 enoyl ACP NAD plus oxidoreductase A specific (I3M17_Kbase.sbml_R_rxn05436_c0)
   H plus + NADH + 10 methyl trans dodec 2 enoyl ACP => NAD + 10 methyl dodecanoyl ACP  (cytosol_0)
   Note: PROTEIN_ASSOCIATION:I3M17.fsa_assembly.RAST.CDS.4736

1263. glycine lipoylprotein oxidoreductase decarboxylating and acceptor aminomethylating (I3M17_Kbase.sbml_R_rxn06377_c0)
   H plus + Glycine + Lipoylprotein => CO2 + S Aminomethyldihydrolipoylprotein  (cytosol_0)
   Note: PROTEIN_ASSOCIATION:I3M17.fsa_assembly.RAST.CDS.2166

1264. S aminomethyldihydrolipoylprotein 6S tetrahydrofolate aminomethyltransferase ammonia forming (I3M17_Kbase.sbml_R_rxn06600_c0)
   Tetrahydrofolate + S Aminomethyldihydrolipoylprotein => NH3 + 5 10 Methylenetetrahydrofolate + Dihydrolipolprotein  (cytosol_0)
   Note: PROTEIN_ASSOCIATION:(I3M17.fsa_assembly.RAST.CDS.810 and I3M17.fsa_assembly.RAST.CDS.5194)

1265. 5 10 Methylenetetrahydrofolate 3 methyl 2 oxobutanoate hydroxymethyltransferase (I3M17_Kbase.sbml_R_rxn00912_c0)
   H2O + 3 Methyl 2 oxobutanoate + 5 10 Methylenetetrahydrofolate <=> Tetrahydrofolate + 2 Dehydropantoate  (cytosol_0)
   Note: PROTEIN_ASSOCIATION:I3M17.fsa_assembly.RAST.CDS.2755

1266. 10 Formyltetrahydrofolate 5 phosphoribosyl 5 amino 4 imidazolecarboxamide formyltransferase (I3M17_Kbase.sbml_R_rxn03137_c0)
   10 Formyltetrahydrofolate + AICAR <=> Tetrahydrofolate + FAICAR  (cytosol_0)
   Note: PROTEIN_ASSOCIATION:I3M17.fsa_assembly.RAST.CDS.4705

1267. 5 Methyltetrahydrofolate L homocysteine S methyltransferase (I3M17_Kbase.sbml_R_rxn00693_c0)
   5 Methyltetrahydrofolate + Homocysteine <=> Tetrahydrofolate + L Methionine  (cytosol_0)
   Note: PROTEIN_ASSOCIATION:(I3M17.fsa_assembly.RAST.CDS.3078 or I3M17.fsa_assembly.RAST.CDS.3079)

1268. 5 Methyltetrahydropteroyltri L glutamate L homocysteine S methyltransferase (I3M17_Kbase.sbml_R_rxn03052_c0)
   Homocysteine + 5 Methyltetrahydropteroyltri L glutamate <=> Tetrahydropteroyltri L glutamate + L Methionine  (cytosol_0)
   Note: PROTEIN_ASSOCIATION:(I3M17.fsa_assembly.RAST.CDS.3578 or I3M17.fsa_assembly.RAST.CDS.668)

1269. ATP L methionine S adenosyltransferase (I3M17_Kbase.sbml_R_rxn00126_c0)
   ATP + H2O + L Methionine => PPi + H plus + Phosphate + S Adenosyl L methionine  (cytosol_0)
   Note: PROTEIN_ASSOCIATION:I3M17.fsa_assembly.RAST.CDS.4939

1270. Methyltransferase (I3M17_Kbase.sbml_R_rxn11944_c0)
   S Adenosyl L methionine + Tetrahydropteroyltri L glutamate => H plus + S Adenosyl homocysteine + 5 Methyltetrahydropteroyltri L glutamate  (cytosol_0)
   Note: PROTEIN_ASSOCIATION:(I3M17.fsa_assembly.RAST.CDS.3578 or I3M17.fsa_assembly.RAST.CDS.668)

1271. isotetradecanoyl phosphatidylserine decarboxylase (I3M17_Kbase.sbml_R_rxn10234_c0)
   2 H plus + Diisotetradecanoylphosphatidylserine => CO2 + Diisotetradecanoylphosphatidylethanolamine  (cytosol_0)
   Note: PROTEIN_ASSOCIATION:I3M17.fsa_assembly.RAST.CDS.4776

1272. R01652 (I3M17_Kbase.sbml_R_rxn01208_c0)
   H plus + 2 isopropyl 3 oxosuccinate => CO2 + 4MOP  (cytosol_0)
   Note: PROTEIN_ASSOCIATION:Unknown

1273. Galactitol 1 phosphate NAD oxidoreductase (I3M17_Kbase.sbml_R_rxn03856_c0)
   NAD + Galactitol 1 phosphate <=> H plus + NADH + D Tagatose 6 phosphate  (cytosol_0)
   Note: PROTEIN_ASSOCIATION:I3M17.fsa_assembly.RAST.CDS.55

1274. 1 5 Phosphoribosyl 5 amino 4 N succinocarboxamide imidazole AMP lyase (I3M17_Kbase.sbml_R_rxn03136_c0)
   SAICAR <=> H plus + Fumarate + AICAR  (cytosol_0)
   Note: PROTEIN_ASSOCIATION:I3M17.fsa_assembly.RAST.CDS.4224

1275. 3 Hydroxybutanoate NAD plus oxidoreductase (I3M17_Kbase.sbml_R_rxn00992_c0)
   NAD + R 3 Hydroxybutanoate <=> H plus + NADH + Acetoacetate  (cytosol_0)
   Note: PROTEIN_ASSOCIATION:I3M17.fsa_assembly.RAST.CDS.4678

1276. Deoxycytidine aminohydrolase (I3M17_Kbase.sbml_R_rxn01800_c0)
   H plus + H2O + Deoxycytidine => NH3 + Deoxyuridine  (cytosol_0)
   Note: PROTEIN_ASSOCIATION:I3M17.fsa_assembly.RAST.CDS.2750

1277. deoxyuridine orthophosphate 2 deoxy D ribosyltransferase (I3M17_Kbase.sbml_R_rxn01799_c0)
   Phosphate + Deoxyuridine <=> Uracil + deoxyribose 1 phosphate  (cytosol_0)
   Note: PROTEIN_ASSOCIATION:(I3M17.fsa_assembly.RAST.CDS.3408 or I3M17.fsa_assembly.RAST.CDS.2829)

1278. UMP diphosphate phospho alpha D ribosyltransferase (I3M17_Kbase.sbml_R_rxn00711_c0)
   PRPP + Uracil => PPi + H plus + UMP  (cytosol_0)
   Note: PROTEIN_ASSOCIATION:(I3M17.fsa_assembly.RAST.CDS.2206 and I3M17.fsa_assembly.RAST.CDS.4876)

1279. isopentenyl diphosphate NADP plus oxidoreductase (I3M17_Kbase.sbml_R_rxn04113_c0)
   H plus + NADPH + 1 Hydroxy 2 methyl 2 butenyl 4 diphosphate => NADP + H2O + Isopentenyldiphosphate  (cytosol_0)
   Note: PROTEIN_ASSOCIATION:(I3M17.fsa_assembly.RAST.CDS.4620 or I3M17.fsa_assembly.RAST.CDS.3393)

1280. trans trans Farnesyl diphosphate isopentenyl diphosphate farnesyltranstransferase (I3M17_Kbase.sbml_R_rxn01486_c0)
   Isopentenyldiphosphate + Farnesyldiphosphate => PPi + H plus + Geranylgeranyl diphosphate  (cytosol_0)
   Note: PROTEIN_ASSOCIATION:I3M17.fsa_assembly.RAST.CDS.3565

1281. 9 methyl trans dec 2 enoyl ACP NAD plus oxidoreductase A specific (I3M17_Kbase.sbml_R_rxn05441_c0)
   H plus + NADH + 9 methyl trans dec 2 enoyl ACP => NAD + 9 methyl decanoyl ACP  (cytosol_0)
   Note: PROTEIN_ASSOCIATION:I3M17.fsa_assembly.RAST.CDS.4736

1282. Glycerophosphodiester phosphodiesterase Glycerophosphoserine (I3M17_Kbase.sbml_R_rxn08668_c0)
   H2O + Glycerophosphoserine <=> H plus + L Serine + Glycerol 3 phosphate  (cytosol_0)
   Note: PROTEIN_ASSOCIATION:(I3M17.fsa_assembly.RAST.CDS.3989 or I3M17.fsa_assembly.RAST.CDS.1080 or I3M17.fsa_assembly.RAST.CDS.1231 or I3M17.fsa_assembly.RAST.CDS.1331)

1283. isohexadecanoyl CDPdiacylglycerol serine O phosphatidyltransferase (I3M17_Kbase.sbml_R_rxn10231_c0)
   L Serine + CDP 1 2 diisohexadecanoylglycerol => 2 H plus + CMP + Diisohexadecanoylphosphatidylserine  (cytosol_0)
   Note: PROTEIN_ASSOCIATION:I3M17.fsa_assembly.RAST.CDS.780

1284. ATP dAMP phosphotransferase (I3M17_Kbase.sbml_R_rxn01127_c0)
   H plus + ATP + dAMP <=> ADP + dADP  (cytosol_0)
   Note: PROTEIN_ASSOCIATION:I3M17.fsa_assembly.RAST.CDS.2202

1285. ATP dADP phosphotransferase (I3M17_Kbase.sbml_R_rxn00839_c0)
   ATP + dADP <=> ADP + dATP  (cytosol_0)
   Note: PROTEIN_ASSOCIATION:I3M17.fsa_assembly.RAST.CDS.2529

1286. glycerol 3 phosphate acyltransferase C14 1 (I3M17_Kbase.sbml_R_rxn08548_c0)
   2 H plus + Glycerol 3 phosphate + Tetradecenoyl ACP => ACP + 1 tetradec 7 enoyl sn glycerol 3 phosphate  (cytosol_0)
   Note: PROTEIN_ASSOCIATION:(I3M17.fsa_assembly.RAST.CDS.2813 or I3M17.fsa_assembly.RAST.CDS.723)

1287. 4 methyl trans pent 2 enoyl ACP NAD plus oxidoreductase A specific (I3M17_Kbase.sbml_R_rxn05445_c0)
   H plus + NADH + 4 methyl trans pent 2 enoyl ACP => NAD + 4 methyl pentanoyl ACP  (cytosol_0)
   Note: PROTEIN_ASSOCIATION:I3M17.fsa_assembly.RAST.CDS.4736

1288. UDP N acetyl D glucosamine NAD plus 6 oxidoreductase (I3M17_Kbase.sbml_R_rxn00298_c0)
   UDP N acetylglucosamine + 2 NAD + H2O <=> 3 H plus + 2 NADH + UDP N acetyl D glucosaminouronate  (cytosol_0)
   Note: PROTEIN_ASSOCIATION:I3M17.fsa_assembly.RAST.CDS.5239

1289. 12 methyl trans tridec 2 enoyl ACP NAD plus oxidoreductase A specific (I3M17_Kbase.sbml_R_rxn05449_c0)
   H plus + NADH + 12 methyl trans tridec 2 enoyl ACP => NAD + 12 methyl tridecanoyl ACP  (cytosol_0)
   Note: PROTEIN_ASSOCIATION:I3M17.fsa_assembly.RAST.CDS.4736

1290. D Mannonate NAD plus 5 oxidoreductase (I3M17_Kbase.sbml_R_rxn01775_c0)
   NAD + D Mannonate <=> H plus + NADH + D Fructuronate  (cytosol_0)
   Note: PROTEIN_ASSOCIATION:I3M17.fsa_assembly.RAST.CDS.3640

1291. IMP NAD plus oxidoreductase (I3M17_Kbase.sbml_R_rxn00834_c0)
   IMP + NAD + H2O <=> H plus + NADH + XMP  (cytosol_0)
   Note: PROTEIN_ASSOCIATION:I3M17.fsa_assembly.RAST.CDS.2534

1292. dGTP cytidine 5 phosphotransferase (I3M17_Kbase.sbml_R_rxn01510_c0)
   Cytidine + dGTP <=> H plus + CMP + dGDP  (cytosol_0)
   Note: PROTEIN_ASSOCIATION:I3M17.fsa_assembly.RAST.CDS.4935

1293. 3 4 Dihydroxy L phenylalanine carboxy lyase (I3M17_Kbase.sbml_R_rxn01499_c0)
   H plus + L Dopa => CO2 + Dopamine  (cytosol_0)
   Note: PROTEIN_ASSOCIATION:I3M17.fsa_assembly.RAST.CDS.2335

1294. 3 Phospho D glycerate NAD plus 2 oxidoreductase (I3M17_Kbase.sbml_R_rxn01101_c0)
   NAD + 3 Phosphoglycerate <=> H plus + NADH + 3 Phosphonooxypyruvate  (cytosol_0)
   Note: PROTEIN_ASSOCIATION:(I3M17.fsa_assembly.RAST.CDS.327 or I3M17.fsa_assembly.RAST.CDS.2148 or I3M17.fsa_assembly.RAST.CDS.3114 or I3M17.fsa_assembly.RAST.CDS.2403)

1295. anteisoheptadecanoyl phosphatidylserine decarboxylase (I3M17_Kbase.sbml_R_rxn10233_c0)
   2 H plus + Dianteisoheptadecanoylphosphatidylserine => CO2 + Dianteisoheptadecanoylphosphatidylethanolamine  (cytosol_0)
   Note: PROTEIN_ASSOCIATION:I3M17.fsa_assembly.RAST.CDS.4776

1296. CMP 3 deoxy D manno oct 2 ulosonate KDO lipid IVA 3 deoxy D manno oct 2 ulosonate transferase (I3M17_Kbase.sbml_R_rxn03439_c0)
   CMP KDO + KDO lipid IVA <=> H plus + CMP + kdo2 lipid iva  (cytosol_0)
   Note: PROTEIN_ASSOCIATION:I3M17.fsa_assembly.RAST.CDS.2752

1297. L aspartate 1 carboxy lyase beta alanine forming (I3M17_Kbase.sbml_R_rxn00346_c0)
   H plus + L Aspartate => CO2 + beta Alanine  (cytosol_0)
   Note: PROTEIN_ASSOCIATION:I3M17.fsa_assembly.RAST.CDS.4596

1298. 3 aminopropanal NAD plus oxidoreductase (I3M17_Kbase.sbml_R_rxn00653_c0)
   2 H plus + NADH + beta Alanine <=> NAD + H2O + 3 Aminopropanal  (cytosol_0)
   Note: PROTEIN_ASSOCIATION:(I3M17.fsa_assembly.RAST.CDS.3724 or I3M17.fsa_assembly.RAST.CDS.785 or I3M17.fsa_assembly.RAST.CDS.481)

1299. Pantoate beta alanine ligase AMP forming (I3M17_Kbase.sbml_R_rxn01791_c0)
   ATP + beta Alanine + Pantoate => PPi + 2 H plus + AMP + PAN  (cytosol_0)
   Note: PROTEIN_ASSOCIATION:I3M17.fsa_assembly.RAST.CDS.4597

1300. Hexadecanoyl acyl carrier protein malonyl CoA C acyltransferasedecarboxylating oxoacyl and enoyl reducing (I3M17_Kbase.sbml_R_rxn05328_c0)
   H plus + NADH + 2E Hexadecenoyl acp => NAD + hexadecanoyl acp  (cytosol_0)
   Note: PROTEIN_ASSOCIATION:I3M17.fsa_assembly.RAST.CDS.4736

1301. 3 Oxooctodecanoyl ACP malonyl acyl carrier protein C acyltransferase decarboxylating (I3M17_Kbase.sbml_R_rxn05460_c0)
   Malonyl acyl carrierprotein + hexadecanoyl acp => CO2 + ACP + 3 Oxooctodecanoyl ACP  (cytosol_0)
   Note: PROTEIN_ASSOCIATION:(I3M17.fsa_assembly.RAST.CDS.4843 or I3M17.fsa_assembly.RAST.CDS.722)

1302. 4 2 carboxyphenyl 4 oxobutanoyl CoA dehydratase cyclizing (I3M17_Kbase.sbml_R_rxn05024_c0)
   H plus + Succinylbenzoyl CoA => H2O + 1 4 Dihydroxy 2 naphthoyl CoA  (cytosol_0)
   Note: PROTEIN_ASSOCIATION:I3M17.fsa_assembly.RAST.CDS.5112

1303. Tetradecanoyl acyl carrier protein malonyl CoA C acyltransferasedecarboxylating oxoacyl and enoyl reducing (I3M17_Kbase.sbml_R_rxn05323_c0)
   2 H plus + NADH + 2E Tetradecenoyl acp => NAD + Myristoyl ACP  (cytosol_0)
   Note: PROTEIN_ASSOCIATION:I3M17.fsa_assembly.RAST.CDS.4736

1304. glycerol 3 phosphate acyltransferase C14 0 (I3M17_Kbase.sbml_R_rxn08547_c0)
   Myristoyl ACP + Glycerol 3 phosphate => ACP + 1 tetradecanoyl sn glycerol 3 phosphate  (cytosol_0)
   Note: PROTEIN_ASSOCIATION:I3M17.fsa_assembly.RAST.CDS.2813

1305. Tetradecanoyl acyl carrier protein malonyl acyl carrier protein C acyltransferase decarboxylating (I3M17_Kbase.sbml_R_rxn05344_c0)
   Myristoyl ACP + Malonyl acyl carrierprotein => CO2 + ACP + 3 oxohexadecanoyl acp  (cytosol_0)
   Note: PROTEIN_ASSOCIATION:(I3M17.fsa_assembly.RAST.CDS.722 or I3M17.fsa_assembly.RAST.CDS.4843)

1306. 3R 3 Hydroxypalmitoyl acyl carrier protein NADP plus oxidoreductase (I3M17_Kbase.sbml_R_rxn05336_c0)
   NADP + R 3 hydroxypalmitoyl acyl carrierprotein <=> NADPH + 3 oxohexadecanoyl acp  (cytosol_0)
   Note: PROTEIN_ASSOCIATION:I3M17.fsa_assembly.RAST.CDS.1653

1307. R05075 (I3M17_Kbase.sbml_R_rxn06848_c0)
   Myristoyl ACP + Lauroyl KDO2 lipid IVA => ACP + kdo2 lipid a  (cytosol_0)
   Note: PROTEIN_ASSOCIATION:Unknown

1308. RXN0 5118c (I3M17_Kbase.sbml_R_rxn08710_c0)
   3 H plus + kdo2 lipid a + ADP L glycero D manno heptose => ADP + heptosyl kdo2 lipidA  (cytosol_0)
   Note: PROTEIN_ASSOCIATION:Unknown

1309. RXN0 5061c (I3M17_Kbase.sbml_R_rxn08711_c0)
   ADP L glycero D manno heptose + heptosyl kdo2 lipidA => ADP + heptosyl heptosyl kdo2 lipidA  (cytosol_0)
   Note: PROTEIN_ASSOCIATION:Unknown

1310. LPS heptose kinase I LPS core synthesis (I3M17_Kbase.sbml_R_rxn08708_c0)
   ATP + heptosyl heptosyl kdo2 lipidA => 4 H plus + ADP + phospho heptosyl heptosyl kdo2 lipidA  (cytosol_0)
   Note: PROTEIN_ASSOCIATION:Unknown

1311. 14 methyl trans hexa dec 2 enoyl ACP NAD plus oxidoreductase A specific (I3M17_Kbase.sbml_R_rxn05438_c0)
   H plus + NADH + 14 methyl trans hexa dec 2 enoyl ACP => NAD + 14 methyl hexa decanoyl ACP  (cytosol_0)
   Note: PROTEIN_ASSOCIATION:I3M17.fsa_assembly.RAST.CDS.4736

1312. S Adenosyl L methionine uroporphyrin III C methyltransferase (I3M17_Kbase.sbml_R_rxn02056_c0)
   2 H plus + Siroheme <=> Sirohydrochlorin + Fe2 plus  (cytosol_0)
   Note: PROTEIN_ASSOCIATION:I3M17.fsa_assembly.RAST.CDS.2175

1313. Fe2 plus NAD plus oxidoreductase (I3M17_Kbase.sbml_R_rxn00068_c0)
   H plus + NAD + 2 Fe2 plus <=> NADH + 2 fe3  (cytosol_0)
   Note: PROTEIN_ASSOCIATION:Unknown

1314. L threonine NAD plus oxidoreductase (I3M17_Kbase.sbml_R_rxn01068_c0)
   NAD + L Threonine <=> H plus + NADH + L 2 Amino acetoacetate  (cytosol_0)
   Note: PROTEIN_ASSOCIATION:I3M17.fsa_assembly.RAST.CDS.3030

1315. S 3 hydroxydodecanoyl CoA NAD plus oxidoreductase (I3M17_Kbase.sbml_R_rxn03242_c0)
   NAD + S 3 Hydroxydodecanoyl CoA <=> H plus + NADH + 3 Oxododecanoyl CoA  (cytosol_0)
   Note: PROTEIN_ASSOCIATION:I3M17.fsa_assembly.RAST.CDS.2671

1316. Cytidine aminohydrolase (I3M17_Kbase.sbml_R_rxn01368_c0)
   H plus + H2O + Cytidine => NH3 + Uridine  (cytosol_0)
   Note: PROTEIN_ASSOCIATION:I3M17.fsa_assembly.RAST.CDS.2750

1317. dTTP uridine 5 phosphotransferase (I3M17_Kbase.sbml_R_rxn01516_c0)
   Uridine + TTP => H plus + UMP + dTDP  (cytosol_0)
   Note: PROTEIN_ASSOCIATION:I3M17.fsa_assembly.RAST.CDS.4935

1318. D Mannitol NAD plus 2 oxidoreductase (I3M17_Kbase.sbml_R_rxn00629_c0)
   NAD + D Mannitol <=> H plus + NADH + D Fructose  (cytosol_0)
   Note: PROTEIN_ASSOCIATION:I3M17.fsa_assembly.RAST.CDS.4967

1319. Phosphatidylserine decarboxylase n C14 1 (I3M17_Kbase.sbml_R_rxn09199_c0)
   2 H plus + phosphatidylserine ditetradec 7 enoyl => CO2 + phosphatidylethanolamine ditetradec 7 enoyl  (cytosol_0)
   Note: PROTEIN_ASSOCIATION:I3M17.fsa_assembly.RAST.CDS.4776

1320. dTDP 6 deoxy L mannose NADP plus 4 oxidoreductase (I3M17_Kbase.sbml_R_rxn02003_c0)
   NADP + dTDP rhamnose <=> H plus + NADPH + dTDP 4 oxo L rhamnose  (cytosol_0)
   Note: PROTEIN_ASSOCIATION:I3M17.fsa_assembly.RAST.CDS.4278

1321. ATP thiamin phosphate phosphotransferase (I3M17_Kbase.sbml_R_rxn00438_c0)
   H plus + ATP + Thiamine phosphate => TPP + ADP  (cytosol_0)
   Note: PROTEIN_ASSOCIATION:I3M17.fsa_assembly.RAST.CDS.5198

1322. glycerol 3 phosphate acyltransferase C16 1 (I3M17_Kbase.sbml_R_rxn08550_c0)
   2 H plus + Glycerol 3 phosphate + Hexadecenoyl ACP => ACP + 1 hexadec 9 enoyl sn glycerol 3 phosphate  (cytosol_0)
   Note: PROTEIN_ASSOCIATION:I3M17.fsa_assembly.RAST.CDS.2813

1323. D Glycerate NAD plus 2 oxidoreductase (I3M17_Kbase.sbml_R_rxn01011_c0)
   NAD + Glycerate <=> H plus + NADH + Hydroxypyruvate  (cytosol_0)
   Note: PROTEIN_ASSOCIATION:I3M17.fsa_assembly.RAST.CDS.4305

1324. dihydrofolate NADP plus oxidoreductase (I3M17_Kbase.sbml_R_rxn01602_c0)
   NADP + Dihydrofolate <=> H plus + NADPH + Folate  (cytosol_0)
   Note: PROTEIN_ASSOCIATION:(I3M17.fsa_assembly.RAST.CDS.3117 or I3M17.fsa_assembly.RAST.CDS.1832 or I3M17.fsa_assembly.RAST.CDS.4496 or I3M17.fsa_assembly.RAST.CDS.101)

1325. 2 3 Dihydroxy 3 methylbutanoate NADP plus oxidoreductase isomerizing (I3M17_Kbase.sbml_R_rxn03068_c0)
   NADP + 2 3 Dihydroxy isovalerate <=> H plus + NADPH + 2 Oxo 3 hydroxyisovalerate  (cytosol_0)
   Note: PROTEIN_ASSOCIATION:I3M17.fsa_assembly.RAST.CDS.4742

1326. 4 methyl trans hex 2 enoyl ACP NAD plus oxidoreductase A specific (I3M17_Kbase.sbml_R_rxn05433_c0)
   H plus + NADH + 4 methyl trans hex 2 enoyl ACP => NAD + 4 methyl hexanoyl ACP  (cytosol_0)
   Note: PROTEIN_ASSOCIATION:I3M17.fsa_assembly.RAST.CDS.4736

1327. methionyl aminopeptidase (I3M17_Kbase.sbml_R_rxn12636_c0)
   H plus + H2O + met L ala L <=> L Alanine + L Methionine  (cytosol_0)
   Note: PROTEIN_ASSOCIATION:(I3M17.fsa_assembly.RAST.CDS.2940 or I3M17.fsa_assembly.RAST.CDS.4394 or I3M17.fsa_assembly.RAST.CDS.3628)

1328. RXN0 6975c (I3M17_Kbase.sbml_R_rxn12633_c0)
   H2O + ala L asp L <=> L Aspartate + L Alanine  (cytosol_0)
   Note: PROTEIN_ASSOCIATION:(I3M17.fsa_assembly.RAST.CDS.4394 or I3M17.fsa_assembly.RAST.CDS.2940 or I3M17.fsa_assembly.RAST.CDS.3628)

1329. alanine racemase (I3M17_Kbase.sbml_R_rxn00283_c0)
   L Alanine <=> D Alanine  (cytosol_0)
   Note: PROTEIN_ASSOCIATION:(I3M17.fsa_assembly.RAST.CDS.2561 or I3M17.fsa_assembly.RAST.CDS.2225 or I3M17.fsa_assembly.RAST.CDS.1229)

1330. murein D D carboxypeptidase murein5p4p periplasm (I3M17_Kbase.sbml_R_rxn08893_c0)
   H2O + two linked disacharide pentapeptide and tetrapeptide murein units uncrosslinked middle of chain <=> two linked disacharide tetrapeptide murein units uncrosslinked middle of chain + D Alanine  (cytosol_0)
   Note: PROTEIN_ASSOCIATION:(I3M17.fsa_assembly.RAST.CDS.2069 or I3M17.fsa_assembly.RAST.CDS.4927 or I3M17.fsa_assembly.RAST.CDS.3058 or I3M17.fsa_assembly.RAST.CDS.2746 or I3M17.fsa_assembly.RAST.CDS.293)

1331. UDP N acetylmuramoyl L alanyl D gamma glutamyl meso 2 6 diaminopimelate D alanine L D carboxypeptidase (I3M17_Kbase.sbml_R_rxn09359_c0)
   H2O + UDP N acetylmuramoyl L alanyl D gamma glutamyl meso 2 6 diaminopimelate D alanine <=> D Alanine + UDP N acetylmuramoyl L alanyl D gamma glutamyl meso 2 6 diaminopimelate  (cytosol_0)
   Note: PROTEIN_ASSOCIATION:I3M17.fsa_assembly.RAST.CDS.2070

1332. D alanine D alanine ligase ADP forming (I3M17_Kbase.sbml_R_rxn00851_c0)
   ATP + 2 D Alanine => H plus + ADP + Phosphate + Ala  (cytosol_0)
   Note: PROTEIN_ASSOCIATION:I3M17.fsa_assembly.RAST.CDS.4789

1333. epsilon Caprolactone lactonohydrolase (I3M17_Kbase.sbml_R_rxn02663_c0)
   H2O + 2 Oxepanone <=> H plus + 6 Hydroxyhexanoate  (cytosol_0)
   Note: PROTEIN_ASSOCIATION:(I3M17.fsa_assembly.RAST.CDS.3730 or I3M17.fsa_assembly.RAST.CDS.2292 or I3M17.fsa_assembly.RAST.CDS.58 or I3M17.fsa_assembly.RAST.CDS.50)

1334. ATP UMP phosphotransferase (I3M17_Kbase.sbml_R_rxn00119_c0)
   H plus + ATP + UMP <=> UDP + ADP  (cytosol_0)
   Note: PROTEIN_ASSOCIATION:I3M17.fsa_assembly.RAST.CDS.2977

1335. glycerol 3 phosphate acyltransferase C16 0 (I3M17_Kbase.sbml_R_rxn08549_c0)
   2 H plus + Glycerol 3 phosphate + Palmitoyl ACP => ACP + 1 hexadecanoyl sn glycerol 3 phosphate  (cytosol_0)
   Note: PROTEIN_ASSOCIATION:(I3M17.fsa_assembly.RAST.CDS.2813 or I3M17.fsa_assembly.RAST.CDS.723)

1336. 8 methyl trans non 2 enoyl ACP NAD plus oxidoreductase A specific (I3M17_Kbase.sbml_R_rxn05447_c0)
   H plus + NADH + 8 methyl trans non 2 enoyl ACP => NAD + 8 methyl nonanoyl ACP  (cytosol_0)
   Note: PROTEIN_ASSOCIATION:I3M17.fsa_assembly.RAST.CDS.4736

1337. 5 Hydroxy L tryptophan decarboxy lyase (I3M17_Kbase.sbml_R_rxn01948_c0)
   H plus + 5 Hydroxy L tryptophan => CO2 + Serotonin  (cytosol_0)
   Note: PROTEIN_ASSOCIATION:I3M17.fsa_assembly.RAST.CDS.2335

1338. Phosphatidylserine decarboxylase n C18 1 (I3M17_Kbase.sbml_R_rxn09203_c0)
   2 H plus + phosphatidylserine dioctadec 11 enoyl => CO2 + phosphatidylethanolamine dioctadec 11 enoyl  (cytosol_0)
   Note: PROTEIN_ASSOCIATION:I3M17.fsa_assembly.RAST.CDS.4776

1339. dUTP uridine 5 phosphotransferase (I3M17_Kbase.sbml_R_rxn01679_c0)
   Uridine + dUTP <=> H plus + UMP + dUDP  (cytosol_0)
   Note: PROTEIN_ASSOCIATION:I3M17.fsa_assembly.RAST.CDS.4935

1340. Malonyl CoA 4 Coumaroyl CoA malonyltransferasecyclizing (I3M17_Kbase.sbml_R_rxn01179_c0)
   3 H plus + 3 Malonyl CoA + 4 Coumaroyl CoA => 4 CoA + 3 CO2 + Isosalipurpol  (cytosol_0)
   Note: PROTEIN_ASSOCIATION:I3M17.fsa_assembly.RAST.CDS.2649

1341. Uroporphyrinogen III carboxy lyase (I3M17_Kbase.sbml_R_rxn02288_c0)
   4 H plus + UroporphyrinogenIII => 4 CO2 + CoproporphyrinogenIII  (cytosol_0)
   Note: PROTEIN_ASSOCIATION:I3M17.fsa_assembly.RAST.CDS.4256

1342. coproporphyrinogen III S adenosyl L methionine oxidoreductasedecarboxylating (I3M17_Kbase.sbml_R_rxn04704_c0)
   2 S Adenosyl L methionine + CoproporphyrinogenIII => 2 CO2 + 2 L Methionine + ProtoporphyrinogenIX + 2 5 Deoxyadenosine  (cytosol_0)
   Note: PROTEIN_ASSOCIATION:I3M17.fsa_assembly.RAST.CDS.3002

1343. L methionine oxidized thioredoxin S oxidoreductase (I3M17_Kbase.sbml_R_rxn06077_c0)
   H2O + trdox + L Methionine <=> trdrd + L Methionine S oxide  (cytosol_0)
   Note: PROTEIN_ASSOCIATION:(I3M17.fsa_assembly.RAST.CDS.4836 or (I3M17.fsa_assembly.RAST.CDS.3888 or I3M17.fsa_assembly.RAST.CDS.2678 or I3M17.fsa_assembly.RAST.CDS.2620))

1344. O acetyl L homoserine acetate lyase L homocysteine forming (I3M17_Kbase.sbml_R_rxn06078_c0)
   H2S2O3 + trdrd + O Acetyl L homoserine => H plus + Homocysteine + Acetate + Sulfite + trdox  (cytosol_0)
   Note: PROTEIN_ASSOCIATION:(I3M17.fsa_assembly.RAST.CDS.1234 or I3M17.fsa_assembly.RAST.CDS.1116)

1345. Hexanoyl acyl carrier protein malonyl CoA C acyltransferasedecarboxylating oxoacyl and enoyl reducing (I3M17_Kbase.sbml_R_rxn05326_c0)
   H plus + NADH + 2E Hexenoyl acp => NAD + Hexanoyl ACP  (cytosol_0)
   Note: PROTEIN_ASSOCIATION:I3M17.fsa_assembly.RAST.CDS.4736

1346. L Proline NAD plus 5 oxidoreductase (I3M17_Kbase.sbml_R_rxn00929_c0)
   NAD + L Proline <=> 2 H plus + NADH + 1 Pyrroline 5 carboxylate  (cytosol_0)
   Note: PROTEIN_ASSOCIATION:I3M17.fsa_assembly.RAST.CDS.1894

1347. 10 Formyltetrahydrofolate 5 phosphoribosylglycinamide formyltransferase (I3M17_Kbase.sbml_R_rxn03004_c0)
   10 Formyltetrahydrofolate + GAR <=> H plus + Tetrahydrofolate + N Formyl GAR  (cytosol_0)
   Note: PROTEIN_ASSOCIATION:I3M17.fsa_assembly.RAST.CDS.4704

1348. isoheptadecanoyl phosphatidylserine decarboxylase (I3M17_Kbase.sbml_R_rxn10232_c0)
   2 H plus + Diisoheptadecanoylphosphatidylserine => CO2 + Diisoheptadecanoylphosphatidylethanolamine  (cytosol_0)
   Note: PROTEIN_ASSOCIATION:I3M17.fsa_assembly.RAST.CDS.4776

1349. 3 Hydroxytetradecanoly acyl carrier protein UDP N acetyl glucosamine 3 O 3 hydroxytetradecanoyltransferase (I3M17_Kbase.sbml_R_rxn06729_c0)
   H plus + UDP N acetylglucosamine + HMA => ACP + UDP 3 O beta hydroxymyristoyl N acetylglucosamine  (cytosol_0)
   Note: PROTEIN_ASSOCIATION:(I3M17.fsa_assembly.RAST.CDS.2050 or I3M17.fsa_assembly.RAST.CDS.723)

1350. R08557 (I3M17_Kbase.sbml_R_rxn10770_c0)
   NAD + Choline <=> H plus + NADH + Betaine aldehyde  (cytosol_0)
   Note: PROTEIN_ASSOCIATION:(I3M17.fsa_assembly.RAST.CDS.1181 or (I3M17.fsa_assembly.RAST.CDS.147 or I3M17.fsa_assembly.RAST.CDS.146 or I3M17.fsa_assembly.RAST.CDS.1209 or I3M17.fsa_assembly.RAST.CDS.483))

1351. S 1 pyrroline 5 carboxylate NADP plus oxidoreductase (I3M17_Kbase.sbml_R_rxn00504_c0)
   NADP + 2 H2O + 1 Pyrroline 5 carboxylate <=> H plus + NADPH + L Glutamate  (cytosol_0)
   Note: PROTEIN_ASSOCIATION:I3M17.fsa_assembly.RAST.CDS.2193

1352. glutamate racemase (I3M17_Kbase.sbml_R_rxn00193_c0)
   L Glutamate <=> D Glutamate  (cytosol_0)
   Note: PROTEIN_ASSOCIATION:I3M17.fsa_assembly.RAST.CDS.4883

1353. UDP N acetylmuramoyl L alanine D glutamate ligaseADP forming (I3M17_Kbase.sbml_R_rxn02008_c0)
   ATP + UDP N acetylmuramoyl L alanine + D Glutamate => H plus + ADP + Phosphate + UDP N acetylmuramoyl L alanyl D glutamate  (cytosol_0)
   Note: PROTEIN_ASSOCIATION:I3M17.fsa_assembly.RAST.CDS.2821

1354. enoyl acyl carrier protein reductase NADH n C18 0 (I3M17_Kbase.sbml_R_rxn08396_c0)
   H plus + NADH + trans octadec 2 enoyl acyl carrier protein <=> NAD + Octadecanoyl ACP  (cytosol_0)
   Note: PROTEIN_ASSOCIATION:I3M17.fsa_assembly.RAST.CDS.4736

1355. ATP GMP phosphotransferase (I3M17_Kbase.sbml_R_rxn00239_c0)
   H plus + ATP + GMP <=> ADP + GDP  (cytosol_0)
   Note: PROTEIN_ASSOCIATION:I3M17.fsa_assembly.RAST.CDS.2985

1356. N acetyl L glutamate 5 semialdehyde NADP plus 5 oxidoreductase phosphrylating (I3M17_Kbase.sbml_R_rxn02465_c0)
   H plus + NADPH + n acetylglutamyl phosphate => NADP + Phosphate + 2 Acetamido 5 oxopentanoate  (cytosol_0)
   Note: PROTEIN_ASSOCIATION:(I3M17.fsa_assembly.RAST.CDS.3709 or I3M17.fsa_assembly.RAST.CDS.1223)

1357. Propane 1 3 diol NAD plus 1 oxidoreductase (I3M17_Kbase.sbml_R_rxn01710_c0)
   H plus + NADH + Propanal <=> NAD + Optal  (cytosol_0)
   Note: PROTEIN_ASSOCIATION:(I3M17.fsa_assembly.RAST.CDS.147 or I3M17.fsa_assembly.RAST.CDS.146 or I3M17.fsa_assembly.RAST.CDS.1209 or I3M17.fsa_assembly.RAST.CDS.483)

1358. urea 1 carboxylate amidohydrolase (I3M17_Kbase.sbml_R_rxn00002_c0)
   3 H plus + H2O + Allophanate => 2 CO2 + 2 NH3  (cytosol_0)
   Note: PROTEIN_ASSOCIATION:(I3M17.fsa_assembly.RAST.CDS.427 and I3M17.fsa_assembly.RAST.CDS.426)

1359. 1 2 Carboxyphenylamino 1 deoxy D ribulose 5 phosphate carboxy lyasecyclizing (I3M17_Kbase.sbml_R_rxn02507_c0)
   H plus + 1 2 carboxyphenylamino 1 deoxyribulose 5 phosphate => CO2 + H2O + Indoleglycerol phosphate  (cytosol_0)
   Note: PROTEIN_ASSOCIATION:I3M17.fsa_assembly.RAST.CDS.1554